A KEGG organism pathway
Organism: Janthinobacterium sp. Marseille (Prokaryotes > Bacteria > Betaproteobacteria > Janthinobacterium)
Projected from a reference pathway through KEGG orthologs, so not all of it need apply to this organism.
Only part of this genome's gene assignments is listed here.

Reactions
Formamide => Ammonia. Formamide + H2O <=> Formate + Ammonia (R00524, EC 3.5.1.49). Catalysed by formamidase: fmdA (mma_1893).
L-Asparagine => L-Aspartate. L-Asparagine + H2O <=> L-Aspartate + Ammonia (R00485, EC 3.5.1.1). Catalysed by L-asparaginase: ansA1 (mma_1624), ansA2 (mma_3667), ansA3 (mma_3688).
3-Cyano-L-alanine => gamma-Glutamyl-beta-cyanoalanine. 3-Cyano-L-alanine + L-Glutamate <=> gamma-Glutamyl-beta-cyanoalanine + H2O (R03970, EC 2.3.2.2). Catalysed by gamma-glutamyltranspeptidase / glutathione hydrolase: ggt1 (mma_0581), ggt4 (mma_2574), ggt6 (mma_2915).
3-Aminopropiononitrile => gamma-Glutamyl-beta-aminopropiononitrile. 3-Aminopropiononitrile + L-Glutamate <=> gamma-Glutamyl-beta-aminopropiononitrile + H2O (R03971, EC 2.3.2.2). Catalysed by gamma-glutamyltranspeptidase / glutathione hydrolase: ggt1, ggt4, ggt6.
Glycine <=> L-Serine. 5,10-Methylenetetrahydrofolate + Glycine + H2O <=> Tetrahydrofolate + L-Serine (R00945, EC 2.1.2.1). Catalysed by glycine hydroxymethyltransferase: glyA (mma_2443).

The pathway described above: Cyanoamino acid metabolism - Janthinobacterium sp. Marseille
KEGG pathway mms00460
Class: Metabolism > Metabolism of other amino acids
